29382.24 (emmamglass/PATHGENN): Peptidoglycan biosynthesis
Organism: Staphylococcus cohnii
9 reactions and 11 genes.
The model file names no subsystems; reactions are grouped by the subsystem or pathway that their identifiers have in BiGG, VMH, KEGG or MetaCyc, so a group may be only a fragment of its pathway.
The model names genes by KEGG entries, such as sst:SSUST3_1538. These are probably homologs, not this organism's own genes.

1. Undecaprenyl-diphosphate phosphohydrolase, EC 3.6.1.27
   Bactoprenyl diphosphate + H2O => Undecaprenylphosphate + Phosphate + 2 H+  (cytosol)
   Genes: sst:SSUST3_1538 or snl:BJD96_07180 or scoh:BZ166_02135 or cari:FNU76_10650

2. Udpmurac(Oyl-L-Ala-D-Gamma-Glu-L-Lys-D-Ala-D-Ala):Undecaprenyl-Phosphate Phospho-N-Acetylmuramoyl-Pentapeptide-Transferase, EC 2.7.8.13
   UDPMurAc(oyl-L-Ala-D-gamma-Glu-L-Lys-D-Ala-D-Ala) + Undecaprenylphosphate <=> MurAc(oyl-L-Ala-D-gamma-Glu-L-Lys-D-Ala-D-Ala)-diphospho- undecaprenol + UMP  (cytosol)
   Genes: snl:BJD96_09130

3. Udp-N-Acetylmuramoyl-L-Alanyl-Gamma-D-Glutamyl-Meso-2,6-Diaminopimeloyl-D-Alanyl-D-Alanine:Undecaprenyl-Phosphate Phospho-N-Acetylmuramoyl-Pentapeptide-Transferase, EC 2.7.8.13
   Undecaprenylphosphate + UDP-N-acetylmuramoyl-L-alanyl-D-glutamyl-6-carboxy-L-lysyl-D-alanyl- D-alanine <=> Undecaprenyl-diphospho-N-acetylmuramoyl-L-alanyl-D-glutamyl-meso-2-6-diaminopimeloyl-D-alanyl-D-alanine + UMP  (cytosol)
   Genes: snl:BJD96_09130

4. Udp-N-Acetyl-D-Glucosamine:Undecaprenyl-Diphospho-N-Acetylmuramoyl-L-Alanyl-Gamma-D-Glutamyl-Meso-2,6-Diaminopimeloyl-D-Alanyl-D-Alanine 4-Beta-N-Acetylglucosaminlytransferase, EC 2.4.1.227
   Undecaprenyl-diphospho-N-acetylmuramoyl-L-alanyl-D-glutamyl-meso-2-6-diaminopimeloyl-D-alanyl-D-alanine + UDP-N-acetylglucosamine <=> Undecaprenyl-diphospho-N-acetylmuramoyl--N-acetylglucosamine-L-ala-D-glu-meso-2-6-diaminopimeloyl-D-ala-D-ala + UDP  (cytosol)
   Genes: scoh:BZ166_11200

5. Udp-N-Acetyl-D-Glucosamine:N-Acetyl-Alpha-D-Muramyl(Oyl-L-Ala-Gamma-D-Glu-L-Lys-D-Ala-D-Ala)-Diphosphoundecaprenol 4-Beta-N-Acetylglucosaminlytransferase, EC 2.4.1.227
   UDP-N-acetylglucosamine + MurAc(oyl-L-Ala-D-gamma-Glu-L-Lys-D-Ala-D-Ala)-diphospho- undecaprenol <=> Undecaprenyl-diphospho-N-acetylmuramoyl-(N-acetylglucosamine)-L-alanyl-gamma-D-glutamyl-L-lysyl-D-alanyl-D-alanine + UDP  (cytosol)
   Genes: scoh:BZ166_11200

6. Udp-N-Acetylmuramoyl-L-Alanyl-D-Glutamate:L-Lysine Gamma-Ligase (Adp-Forming), EC 6.3.2.7
   L-Lysine + UDP-N-acetylmuramoyl-L-alanyl-D-glutamate + ATP => UDP-N-acetylmuramoyl-L-alanyl-D-glutamyl-L-lysine + ADP + Phosphate + H+  (cytosol)
   Genes: scoh:BZ166_00755

7. Udp-N-Acetylmuramoyl-L-Alanyl-D-Glutamyl-L-Lysine:Alanyl-D-Alanine Ligase (Adp-Forming), EC 6.3.2.10
   ATP + Ala-Ala + UDP-N-acetylmuramoyl-L-alanyl-D-glutamyl-L-lysine <=> UDP-N-acetylmuramoyl-L-alanyl-D-glutamyl-L-lysyl-D-alanyl-D-alanine + ADP + Phosphate + H+  (cytosol)
   Genes: halk:CUU95_12670 or hmo:HM1_1592 or snl:BJD96_04385 or slac:SKTS_14590

8. UDP-N-acetylmuramoyl-L-alanyl-D-glutamate:L-lysine ligase, EC 6.3.2.7
   ATP + L-Lysine + UDP-N-acetylmuramoyl-L-alanyl-D-glutamate => UDP-N-acetylmuramoyl-L-alanyl-gamma-D-glutamyl-L-lysine + ADP + Phosphate + H+  (cytosol)

9. UDP-N-acetylmuramoyl-L-alanyl-D-glutamyl-L-lysine:alanyl-D-alanine, EC 6.3.2.10
   UDP-N-acetylmuramoyl-L-alanyl-gamma-D-glutamyl-L-lysine + ATP + Ala-Ala => UDPMurAc(oyl-L-Ala-D-gamma-Glu-L-Lys-D-Ala-D-Ala) + ADP + Phosphate + H+  (cytosol)

Genes: sst:SSUST3_1538, snl:BJD96_07180, scoh:BZ166_02135, cari:FNU76_10650, scoh:BZ166_00755, halk:CUU95_12670, hmo:HM1_1592, snl:BJD96_04385, slac:SKTS_14590, snl:BJD96_09130, scoh:BZ166_11200